One subsystem of GCA_013009555.1 (dienerlab/2026_strain_course), a genome-scale metabolic model of an organism or community that the file does not name: 21 reactions and 7 genes.

- NAD + Ethanol <=> H+ + NADH + Acetaldehyde in the cytosol. Ethanol:NAD+ oxidoreductase (EC 1.1.1.1), encoded by CP046176_1_42.
- NAD + CoA + Acetaldehyde <=> H+ + NADH + Acetyl-CoA in the cytosol. acetaldehyde:NAD+ oxidoreductase (CoA-acetylating) (EC 1.2.1.10), no gene assigned.
- CO2 + H+ + Acetyl-CoA + 2 Reducedferredoxin <=> Pyruvate + CoA + 2 Oxidizedferredoxin in the cytosol. pyruvate ferredoxin oxidoreductase (EC 1.2.7.1), no gene assigned.
- NAD + Glycerol <=> H+ + NADH + D-Glyceraldehyde in the cytosol. Glycerol:NAD+ oxidoreductase (EC 1.1.1.21), encoded by CP046176_1_1851 or CP046176_1_2644 or CP046176_1_2867 or CP046176_1_3840 or CP046176_1_3841 or CP046176_1_4116 or CP046176_1_42.
- NAD + CoA + Butanal <=> H+ + NADH + Butyryl-CoA in the cytosol. butanal:NAD+ oxidoreductase (CoA-acylating) (EC 1.2.1.10), no gene assigned.
- NAD + Retinol <=> H+ + NADH + Retinal in the cytosol. Retinol:NAD+ oxidoreductase (EC 1.1.1.1), encoded by CP046176_1_42.
- NADH + Mevaldate => NAD + Mevalonic acid in the cytosol. (R)-Mevalonate:NAD+ oxidoreductase (EC 1.1.1.1), encoded by CP046176_1_42.
- H+ + NADH + Propanal <=> NAD + Optal in the cytosol. Propane-1,3-diol:NAD+ 1-oxidoreductase (EC 1.1.1.202), encoded by CP046176_1_42.
- NAD + 2-phenylethanol <=> H+ + NADH + alpha-Tolualdehyde in the cytosol. Phenylethylalcohol:NAD+ oxidoreductase (EC 1.1.1.1), encoded by CP046176_1_42.
- NAD + Tyrosol <=> H+ + NADH + 4-Hydroxyphenylacetaldehyde in the cytosol. 4-Hydroxyphenylethanol:NAD+ oxidoreductase (EC 1.1.1.1), encoded by CP046176_1_42.
- NAD + 5beta-Cholestane-3alpha,7alpha,26-triol <=> H+ + NADH + 3alpha,7alpha-Dihydroxy-5beta-cholestan-26-al in the cytosol. rxn03282 (EC 1.1.1.1), encoded by CP046176_1_42.
- NAD + 3,4-Dihydroxyphenylethyleneglycol <=> H+ + NADH + 3,4-Dihydroxymandelaldehyde in the cytosol. 3,4-Dihydroxyphenylethyleneglycol:NAD+ oxidoreductase (EC 1.1.1.1), encoded by CP046176_1_42.
- NAD + Isoamyl alcohol <=> H+ + NADH + 3-Methylbutanal in the cytosol. 3-Methylbutanol:NAD(P) oxidoreductase (EC 1.1.1.1), encoded by CP046176_1_42.
- NAD + 1-Naphthalenemethanol <=> H+ + NADH + 1-Naphthaldehyde in the cytosol. 1-hydroxymethylnaphthalene:NAD+ oxidoreductase (EC 1.1.1.1), encoded by CP046176_1_42.
- NAD + (2-Naphthyl)methanol <=> H+ + NADH + 2-Naphthaldehyde in the cytosol. (2-naphthyl)methanol:NAD+ oxidoreductase (EC 1.1.1.1), encoded by CP046176_1_42.
- H+ + NADH + Chloral hydrate => H2O + NAD + Trichloroethanol in the cytosol. Trichloroethanol:NAD+ oxidoreductase (EC 1.1.1.1), encoded by CP046176_1_42.
- H+ + NADH + Aldophosphamide <=> NAD + Alcophosphamide in the cytosol. alcophosphamide:NAD+ oxidoreductase (EC 1.1.1.1), encoded by CP046176_1_42.
- NAD + 2-Phenyl-1,3-propanediol monocarbamate <=> H+ + NADH + 3-Carbamoyl-2-phenylpropionaldehyde in the cytosol. 2-phenyl-1,3-propanediol monocarbamate:NAD+ oxidoreductase (EC 1.1.1.1), encoded by CP046176_1_42.
- NAD + 4-Hydroxy-5-phenyltetrahydro-1,3-oxazin-2-one <=> H+ + NADH + 5-Phenyl-1,3-oxazinane-2,4-dione in the cytosol. 4-hydroxy-5-phenyltetrahydro-1,3-oxazin-2-one:NAD+ oxidoreductase (EC 1.1.1.1), encoded by CP046176_1_42.
- NAD + trans-3-Chloro-2-propene-1-ol <=> H+ + NADH + 3-Chloroallyl aldehyde in the cytosol. trans-3-Chloro-2-propene-1-ol:NAD+ oxidoreductase (EC 1.1.1.1), encoded by CP046176_1_42.
- NAD + cis-3-Chloro-2-propene-1-ol <=> H+ + NADH + cis-3-Chloroallyl aldehyde in the cytosol. cis-3-Chloro-2-propene-1-ol:NAD+ oxidoreductase (EC 1.1.1.1), encoded by CP046176_1_42.

Subsystem: pyruvate fermentation to ethanol III